Path2Models BMID000000141594: Pyrimidine metabolism
Organism: Pelagibacterium halotolerans (strain JCM 15775 / CGMCC 1.7692 / B2)
69 reactions and 79 genes.
The model assigns no subsystems; reactions are grouped by the KEGG pathway of their KEGG reaction, so a group may be only a fragment of its pathway. Arrows are two-way because the pipeline did not curate directions.

reaction | equation | compartment | EC | gene rule | PMID
MNXR56029_i: ATP:UMP phosphotransferase | UDP + ADP ⇌ ATP + UMP(2-) | intracellular | 2.7.4.14, 2.7.4.22, 2.7.4.25, 2.7.4.4 | KKY_1338 or KKY_3474 or MetaCyc_GJXT_1333_MONOMER or MetaCyc_GJXT_3467_MONOMER | -
MNXR56037_i: UMP:diphosphate phospho-alpha-D-ribosyltransferase | uracil + 5-phosphoribosyl diphosphate ⇌ diphosphate(3-) + UMP(2-) | intracellular | 2.4.2.9 | KKY_30 or MetaCyc_GJXT_30_MONOMER | -
MNXR55810_i: Orotidine-5'-phosphate:diphosphate phospho-alpha-D-ribosyl-transferase | orotate + 5-phosphoribosyl diphosphate ⇌ diphosphate(3-) + orotidine 5'-phosphate(3-) | intracellular | 2.4.2.10 | KKY_1102 or MetaCyc_GJXT_1099_MONOMER | -
MNXR3967_i: orotidine-5'-phosphate carboxy-lyase (UMP-forming) | H(+) + orotidine 5'-phosphate(3-) ⇌ CO(2) + UMP(2-) | intracellular | 4.1.1.23 | KKY_3361 or MetaCyc_GJXT_3354_MONOMER | -
MNXR5290_i: N-Carbamoyl-beta-alanine amidohydrolase | 2 H(+) + H2O + N-carbamoyl-beta-alaninate ⇌ CO(2) + beta-alanine zwitterion + NH4(+) | intracellular | 3.5.1.6 | MetaCyc_GJXT_2257_MONOMER | -
MNXR1476_i: CTP aminohydrolase | H(+) + H2O + CTP(3-) ⇌ UTP (3-) + NH4(+) | intracellular | 3.5.4.13 | KKY_327 | -
MNXR1317_i: UTP:ammonia ligase (ADP-forming) | 2 H(+) + CTP(3-) + ADP + phosphate ⇌ UTP (3-) + NH4(+) + ATP | intracellular | 6.3.4.2 | KKY_1378 | -
MNXR1374_i: Cytidine aminohydrolase | H(+) + H2O + cytidine ⇌ NH4(+) + uridine | intracellular | 3.5.4.5 | KKY_23 or MetaCyc_GJXT_23_MONOMER | -
MNXR1306_i: Cytosine aminohydrolase | H(+) + H2O + cytosine ⇌ NH4(+) + uracil | intracellular | 3.5.4.1 | KKY_852 or MetaCyc_GJXT_849_MONOMER or MetaCyc_GJXT_851_MONOMER | -
MNXR1475_i: dCTP aminohydrolase | H(+) + H2O + dCTP(3-) ⇌ NH4(+) + dUTP(3-) | intracellular | 3.5.4.13, 3.5.4.14 | KKY_327 or MetaCyc_GJXT_326_MONOMER | -
MNXR1816_i: dUTP nucleotidohydrolase | H2O + dUTP(3-) ⇌ H(+) + diphosphate(3-) + dUMP | intracellular | 3.6.1.19, 3.6.1.23 | KKY_3427 or KKY_3368 or MetaCyc_GJXT_3420_MONOMER | -
MNXR56041_i: ATP:dUMP phosphotransferase | dUDP + ADP ⇌ dUMP + ATP | intracellular | 2.7.4.14, 2.7.4.22, 2.7.4.25, 2.7.4.4, 2.7.4.9, 2.7.4.- | KKY_1423 | -
MNXR1812_i: ATP:deoxyuridine 5'-phosphotransferase | H(+) + dUMP + ADP ⇌ ATP + 2'-deoxyuridine | intracellular | 2.7.1.21, 2.7.1.76 | KKY_2132 or MetaCyc_GJXT_2127_MONOMER | -
MNXR1478_i: Deoxycytidine aminohydrolase | H(+) + H2O + 2'-deoxycytidine ⇌ NH4(+) + 2'-deoxyuridine | intracellular | 3.5.4.14, 3.5.4.5 | KKY_23 | -
MNXR1813_i: deoxyuridine:orthophosphate 2-deoxy-D-ribosyltransferase | 2'-deoxyuridine + phosphate ⇌ uracil + 2-deoxy-alpha-D-ribose 1-phosphate(2-) | intracellular | 2.4.2.1, 2.4.2.2, 2.4.2.23, 2.4.2.4 | KKY_24 or KKY_3208 or KKY_28 or MetaCyc_GJXT_28_MONOMER | -
MNXR5093_i: thymidine:phosphate deoxy-alpha-D-ribosyltransferase | thymidine + phosphate ⇌ thymine + 2-deoxy-alpha-D-ribose 1-phosphate(2-) | intracellular | 2.4.2.2, 2.4.2.4 | KKY_28 or MetaCyc_GJXT_28_MONOMER | -
MNXR9867_i: 5-Methylcytosine aminohydrolase | H(+) + H2O + 5-methylcytosine ⇌ NH4(+) + thymine | intracellular | 3.5.4.1 | KKY_852 | -
MNXR1811_i: 5,6-Dihydrothymine:NADP+ oxidoreductase | H(+) + thymine + NADPH ⇌ NADP(+) + 5,6-dihydrothymine | intracellular | 1.3.1.2 | - | -
MNXR55230_i: 5,6-Dihydrothymine amidohydrolase | H2O + 5,6-dihydrothymine ⇌ H(+) + 3-ureido-isobutyrate | intracellular | 3.5.2.2 | KKY_2260 or MetaCyc_GJXT_2255_MONOMER | -
MNXR5117_i: NADPH:oxidized-thioredoxin oxidoreductase | H(+) + thioredoxin disulfide + NADPH ⇌ thioredoxin + NADP(+) | intracellular | 1.6.4.5, 1.8.1.9 | KKY_1893 or KKY_2126 or MetaCyc_GJXT_534_MONOMER or MetaCyc_GJXT_1888_MONOMER or MetaCyc_GJXT_2121_MONOMER | -
MNXR1810_i: 5,6-Dihydrouracil:NADP+ oxidoreductase | H(+) + uracil + NADPH ⇌ NADP(+) + 5,6-dihydrouracil | intracellular | 1.3.1.1, 1.3.1.2 | - | -
MNXR1580_i: 5,6-Dihydrouracil amidohydrolase | H2O + 5,6-dihydrouracil ⇌ H(+) + N-carbamoyl-beta-alaninate | intracellular | 3.5.2.2 | KKY_2260 or MetaCyc_GJXT_2255_MONOMER | -
MNXR55892_i: 2'-Deoxyuridine 5'-diphosphate:oxidized-thioredoxin 2'-oxidoreductase | thioredoxin + UDP ⇌ thioredoxin disulfide + H2O + dUDP | intracellular | 1.17.4.1 | KKY_1558 | -
MNXR55763_i: ATP:dUDP phosphotransferase | H(+) + ATP + dUDP ⇌ dUTP(3-) + ADP | intracellular | 2.7.4.6 | KKY_1038 or MetaCyc_GJXT_1035_MONOMER | -
MNXR55890_i: 2'-Deoxycytidine diphosphate:oxidized-thioredoxin 2'-oxidoreductase | thioredoxin + CDP ⇌ thioredoxin disulfide + H2O + dCDP | intracellular | 1.17.4.1 | KKY_1558 | -
MNXR55764_i: ATP:dCDP phosphotransferase | H(+) + ATP + dCDP ⇌ dCTP(3-) + ADP | intracellular | 2.7.4.6 | KKY_1038 or MetaCyc_GJXT_1035_MONOMER | -
MNXR14584_i: Deoxycytidine triphosphate:DNA deoxynucleotidyltransferase (DNA-directed) | diphosphate(3-) + DNA ⇌ dCTP(3-) + DNA | intracellular | 2.7.7.7 | KKY_1032 or KKY_1335 or KKY_1424 or KKY_3323 or KKY_3335 or KKY_3419 or KKY_3719 or KKY_49 | -
MNXR14585_i: deoxythymidine triphosphate:DNA deoxynucleotidyltransferase (DNA-directed) | diphosphate(3-) + DNA ⇌ dTTP(3-) + DNA | intracellular | 2.7.7.7 | KKY_1032 or KKY_1335 or KKY_1424 or KKY_3323 or KKY_3335 or KKY_3419 or KKY_3719 or KKY_49 | -
MNXR55761_i: ATP:dTDP phosphotransferase | H(+) + dTDP + ATP ⇌ dTTP(3-) + ADP | intracellular | 2.7.4.6 | KKY_1038 | -
MNXR55188_i: ATP:dCMP phosphotransferase | dCDP + ADP ⇌ dCMP(2-) + ATP | intracellular | 2.7.4.14, 2.7.4.25, 2.7.4.- | KKY_3474 or MetaCyc_GJXT_3467_MONOMER | -
MNXR3876_i: 2'-Deoxycytidine 5'-monophosphate phosphohydrolase | H2O + dCMP(2-) ⇌ 2'-deoxycytidine + phosphate | intracellular | 3.1.3.-, 3.1.3.5 | KKY_1472 or KKY_2253 | -
MNXR55753_i: dCDP nucleotidohydrolase | H2O + dCDP ⇌ H(+) + dCMP(2-) + phosphate | intracellular | 3.6.1.12, 3.6.1.15, 3.6.1.19, 3.6.1.6, 3.6.1.9 | KKY_3474 | -
MNXR4548_i: Uridine:phosphate alpha-D-ribosyltransferase | uridine + phosphate ⇌ uracil + alpha-D-ribose 1-phosphate(2-) | intracellular | 2.4.2.2, 2.4.2.3 | KKY_826 or MetaCyc_GJXT_825_MONOMER | -
MNXR61268_i: uracil,FMNH2:oxygen oxidoreductase (uracil hydroxylating, ring-opening) | H(+) + (Z)-3-ureidoacrylate peracid + flavin mononucleotide ⇌ uracil + FMNH2 + dioxygen | intracellular | 1.14.99.46 | KKY_851 | -
MNXR56054_i: uracil hydro-lyase (adding D-ribose 5-phosphate;pseudouridine-5'-phosphate-forming) | H2O + pseudouridine 5'-phosphate(2-) ⇌ uracil + D-ribose 5-phosphate | intracellular | 3.2.-.-, 4.2.1.70 | KKY_1068 or MetaCyc_GJXT_1065_MONOMER | -
MNXR5095_i: 5,10-Methylenetetrahydrofolate:dUMP C-methyltransferase | (6R)-5,10-methylenetetrahydrofolate + dUMP ⇌ dTMP + dihydrofolate(2-) | intracellular | 2.1.1.45 | KKY_1958 or MetaCyc_GJXT_1953_MONOMER | -
MNXR55303_i: ATP:dTMP phosphotransferase | dTDP + ADP ⇌ dTMP + ATP | intracellular | 2.7.4.12, 2.7.4.9 | KKY_1423 or MetaCyc_GJXT_1418_MONOMER | -
MNXR3878_i: Thymidylate 5'-phosphohydrolase | H2O + dTMP ⇌ thymidine + phosphate | intracellular | 3.1.3.35, 3.1.3.5 | KKY_1472 or KKY_2253 | -
MNXR5091_i: ATP:thymidine 5'-phosphotransferase | H(+) + dTMP + ADP ⇌ ATP + thymidine | intracellular | 2.7.1.21 | KKY_2132 or MetaCyc_GJXT_2127_MONOMER | -
MNXR59158_i: UTP:RNA uridylyltransferase | diphosphate(3-) + A 3'-phosphopolynucleotide ⇌ UTP (3-) + A 3'-phosphopolynucleotide | intracellular | 2.7.7.48, 2.7.7.52, 2.7.7.6 | KKY_1100 or KKY_1647 or KKY_1679 or KKY_1680 | -
MNXR59153_i: polyribonucleotide:phosphate uridylyltransferase | UDP + A 3'-phosphopolynucleotide ⇌ A 3'-phosphopolynucleotide + phosphate | intracellular | 2.7.7.8 | KKY_3448 | -
MNXR59157_i: CTP:RNA cytidylyltransferase (DNA-directed) | A 3'-phosphopolynucleotide + CTP(3-) ⇌ diphosphate(3-) + A 3'-phosphopolynucleotide | intracellular | 2.7.7.48, 2.7.7.6 | KKY_1100 or KKY_1647 or KKY_1679 or KKY_1680 | -
MNXR59155_i: polyribonucleotide:phosphate cytidylyltransferase | CDP + A 3'-phosphopolynucleotide ⇌ A 3'-phosphopolynucleotide + phosphate | intracellular | 2.7.7.8 | KKY_3448 | -
MNXR3903_i: Uridine triphosphate pyrophosphohydrolase | H(+) + diphosphate(3-) + UMP(2-) ⇌ UTP (3-) + H2O | intracellular | 3.1.3.31, 3.1.4.1, 3.6.1.19, 3.6.1.23, 3.6.1.8, 3.6.1.9 | KKY_1402 or KKY_3368 | -
MNXR55759_i: ATP:UDP phosphotransferase | H(+) + UDP + ATP ⇌ UTP (3-) + ADP | intracellular | 2.7.4.6 | KKY_1038 or MetaCyc_GJXT_1035_MONOMER | -
MNXR32700_i: UTP:L-glutamine amido-ligase (ADP-forming) | 2 H(+) + CTP(3-) + ADP + L-glutamate + phosphate ⇌ UTP (3-) + H2O + ATP + L-glutamine zwitterion | intracellular | 6.3.4.2 | KKY_1378 or MetaCyc_GJXT_1373_MONOMER | -
MNXR33037_i: hydrogen-carbonate:L-glutamine amido-ligase (ADP-forming, carbamate-phosphorylating) | H2O + 2 ATP + L-glutamine zwitterion + bicarbonate ⇌ 2 H(+) + carbamoyl phosphate(2-) + 2 ADP + L-glutamate + phosphate | intracellular | 6.3.5.5 | KKY_2106 or KKY_2117 or MetaCyc_GJXT_2101_MONOMER or MetaCyc_GJXT_2112_MONOMER | -
MNXR856_i: carbamoyl-phosphate:L-aspartate carbamoyltransferase | H(+) + N-carbamoyl-L-aspartate(2-) + phosphate ⇌ carbamoyl phosphate(2-) + L-aspartate(1-) | intracellular | 2.1.3.2 | KKY_1602 or MetaCyc_GJXT_1597_MONOMER | -
MNXR55756_i: UTP phosphohydrolase | H(+) + H(+) + UDP + phosphate ⇌ UTP (3-) + H2O | intracellular | 3.1.3.31, 3.1.3.8, 3.6.1.15, 3.6.1.28, 3.6.1.3, 3.6.1.39, 3.6.1.5, 3.6.1.6, 3.6.1.9, 3.6.3.44, 3.6.4.1, 3.6.4.12, 3.6.4.13, 3.6.4.2, 3.6.4.8, 3.6.4.9 | MetaCyc_GJXT_3361_MONOMER | -
MNXR3899_i: CTP diphosphohydrolase (diphosphate-forming) | H2O + CTP(3-) ⇌ H(+) + diphosphate(3-) + CMP | intracellular | 3.6.1.-, 3.6.1.19, 3.6.1.8 | KKY_1402 | -
MNXR3875_i: Uridine 5'-monophosphate phosphohydrolase | H2O + UMP(2-) ⇌ uridine + phosphate | intracellular | 3.1.3.1, 3.1.3.2, 3.1.3.25, 3.1.3.31, 3.1.3.5, 3.1.4.16 | KKY_1472 or KKY_2253 | -
MNXR56043_i: GTP:uridine 5'-phosphotransferase | H(+) + uridine + GTP ⇌ H(+) + GDP(2-) + UMP(2-) | intracellular | 2.7.1.48 | - | -
MNXR55181_i: GTP:cytidine 5'-phosphotransferase | H(+) + cytidine + GTP ⇌ H(+) + GDP(2-) + CMP | intracellular | 2.7.1.-, 2.7.1.48 | - | -
MNXR39729_i: UDP-glucose glucophosphohydrolase | H2O + UDP-D-glucose(2-) ⇌ 2 H(+) + UMP(2-) + alpha-D-glucose 1-phosphate(2-) | intracellular | 3.6.1.45, 3.6.1.8, 3.6.1.9 | KKY_1402 | -
MNXR55754_i: UDP phosphohydrolase | UDP + H2O ⇌ H(+) + UMP(2-) + phosphate | intracellular | 3.1.3.31, 3.6.1.15, 3.6.1.22, 3.6.1.42, 3.6.1.5, 3.6.1.6, 3.6.1.9, 3.6.4.9 | - | -
MNXR5306_i: ATP:uridine 5'-phosphotransferase | H(+) + ADP + UMP(2-) ⇌ uridine + ATP | intracellular | 2.7.1.48 | - | -
MNXR9364_i: (S)-dihydroorotate:fumarate oxidoreductase | orotate + succinate(2-) ⇌ (S)-dihydroorotate + fumarate(2-) | intracellular | 1.3.98.1 | KKY_371 or MetaCyc_GJXT_370_MONOMER | -
MNXR1576_i: (S)-dihydroorotate amidohydrolase | H2O + (S)-dihydroorotate ⇌ H(+) + N-carbamoyl-L-aspartate(2-) | intracellular | 3.5.2.3 | KKY_1603 or KKY_3748 or KKY_561 or MetaCyc_GJXT_560_MONOMER or MetaCyc_GJXT_1598_MONOMER | -
MNXR59294_i: (S)-dihydroorotate:quinone oxidoreductase | orotate + a quinol ⇌ a quinone + (S)-dihydroorotate | intracellular | 1.3.5.2 | KKY_371 | -
MNXR5700_i: (S)-dihydroorotate:NAD+ oxidoreductase | H(+) + NADH(2-) + orotate ⇌ (S)-dihydroorotate + NAD(+) | intracellular | 1.3.1.14, 1.3.3.2, 1.3.99.11 | KKY_371 or MetaCyc_GJXT_370_MONOMER | -
MNXR3877_i: Cytidine-5'-monophosphate phosphohydrolase | H2O + CMP ⇌ cytidine + phosphate | intracellular | 3.1.3.1, 3.1.3.2, 3.1.3.5 | KKY_1472 or KKY_2253 | -
MNXR1376_i: ATP:cytidine 5'-phosphotransferase | H(+) + CMP + ADP ⇌ ATP + cytidine | intracellular | 2.7.1.-, 2.7.1.48, 2.7.1.76 | - | -
MNXR34_i: 2',3'-Cyclic UMP 3'-nucleotidohydrolase | H2O + 2',3'-cyclic UMP ⇌ H(+) + 3'-UMP | intracellular | 3.1.4.16 | KKY_2108 | -
MNXR35_i: 2',3'-Cyclic CMP 3'-nucleotidohydrolase | H2O + 2',3'-cyclic CMP ⇌ H(+) + 3'-CMP | intracellular | 3.1.4.16 | KKY_2108 | -
MNXR8046_i: ATP:pseudouridine 5'-phosphotransferase | H(+) + pseudouridine 5'-phosphate(2-) + ADP ⇌ ATP + pseudouridine | intracellular | 2.7.1.83 | MetaCyc_GJXT_1065_MONOMER | -
MNXR55760_i: ATP:CDP phosphotransferase | H(+) + CDP + ATP ⇌ CTP(3-) + ADP | intracellular | 2.7.4.3, 2.7.4.6 | KKY_1038 or MetaCyc_GJXT_1035_MONOMER | -
MNXR55788_i: CTP phosphohydrolase | H2O + CTP(3-) ⇌ H(+) + CDP + phosphate | intracellular | 3.1.3.2, 3.1.3.8, 3.1.4.16, 3.1.4.37, 3.6.1.15, 3.6.1.28, 3.6.1.3, 3.6.1.5, 3.6.1.6, 3.6.1.9, 3.6.3.44, 3.6.4.1, 3.6.4.12, 3.6.4.13, 3.6.4.2, 3.6.4.8, 3.6.4.9 | MetaCyc_GJXT_3361_MONOMER | -
MNXR55182_i: ATP:CMP phosphotransferase | CDP + ADP ⇌ ATP + CMP | intracellular | 2.7.4.14, 2.7.4.25, 2.7.4.3 | KKY_3474 or MetaCyc_GJXT_3467_MONOMER | -
MNXR59079_i: CDP phosphohydrolase | H2O + CDP ⇌ H(+) + CMP + phosphate | intracellular | 3.1.3.2, 3.1.3.31, 3.1.4.16, 3.1.4.37, 3.6.1.15, 3.6.1.5, 3.6.1.6, 3.6.1.9, 3.6.4.9 | - | -